GCA_030296915.1 (dienerlab/2026_strain_course): pyrimidine ribonucleosides salvage III
Organism: an organism or community that the file does not name
3 reactions and 2 genes.

1. Uridine ribohydrolase (rxn00797_c0), EC 3.2.2.3
   H2O + Uridine <=> Uracil + D-Ribose  (cytosol)
   Genes: AP028031_1_1047 or AP028031_1_428

2. Uridine ribohydrolase (rxn15118_c0), EC 3.2.2.3
   H2O + Uridine <=> Uracil + beta-D-Ribofuranose  (cytosol)
   Genes: AP028031_1_1047 or AP028031_1_428

3. Cytidine ribohydrolase (rxn01541_c0), EC 3.2.2.3
   H2O + Cytidine <=> D-Ribose + Cytosine  (cytosol)
   Genes: AP028031_1_1047 or AP028031_1_428